A KEGG organism pathway
Organism: Magallana gigas (Pacific oyster) (Eukaryotes > Animals > other Protostomes > Mollusks) (part 1 of 2)
Genes are placed on KEGG's reference pathway by orthology. The organism may not use every step.

Reaction sequence 1
1) Glycine <=> 5-Aminolevulinate. Succinyl-CoA + Glycine <=> 5-Aminolevulinate + CoA + CO2 (R00830, EC 2.3.1.37). Catalysed by 5-aminolevulinate synthase: 105330021.
2) 5-Aminolevulinate <=> Porphobilinogen. 2 5-Aminolevulinate <=> Porphobilinogen + 2 H2O (R00036, EC 4.2.1.24). Catalysed by porphobilinogen synthase: 105330983.
3) Porphobilinogen <=> Hydroxymethylbilane. 4 Porphobilinogen + H2O <=> Hydroxymethylbilane + 4 Ammonia (R00084, EC 2.5.1.61). Catalysed by hydroxymethylbilane synthase: 105326792, 105340121.
4) Hydroxymethylbilane <=> Uroporphyrinogen III. Hydroxymethylbilane <=> Uroporphyrinogen III + H2O (R03165, EC 4.2.1.75). Catalysed by uroporphyrinogen-III synthase: 105336067.
5) Uroporphyrinogen III <=> Coproporphyrinogen III. Uroporphyrinogen III <=> Coproporphyrinogen III + 4 CO2 (R03197, EC 4.1.1.37). Catalysed by uroporphyrinogen decarboxylase: 105347428.
6) Coproporphyrinogen III <=> Protoporphyrinogen IX. Coproporphyrinogen III + Oxygen <=> Protoporphyrinogen IX + 2 CO2 + 2 H2O (R03220, EC 1.3.3.3). Catalysed by coproporphyrinogen III oxidase: 105321998.
7) Protoporphyrinogen IX <=> Protoporphyrin. Protoporphyrinogen IX + 3 Oxygen <=> Protoporphyrin + 3 Hydrogen peroxide (R03222, EC 1.3.3.4). Catalysed by protoporphyrinogen/coproporphyrinogen III oxidase: 105327313.
8) Protoporphyrin <=> Heme. Protoporphyrin + Fe2+ <=> Heme + 2 H+ (R00310, EC 4.98.1.1). Catalysed by protoporphyrin/coproporphyrin ferrochelatase: 105329689, 117687564.

Reaction sequence 2
1) Acetyl-CoA <=> Acetoacetyl-CoA. 2 Acetyl-CoA <=> CoA + Acetoacetyl-CoA (R00238, EC 2.3.1.16, 2.3.1.9). Catalysed by acetyl-CoA C-acetyltransferase: 105339623, 105348136; acetyl-CoA acyltransferase 2: 105320064; acetyl-CoA acyltransferase: 105342065; acetyl-CoA acyltransferase 1: 105319875.
2) Acetoacetyl-CoA + Acetyl-CoA <=> (S)-3-Hydroxy-3-methylglutaryl-CoA. (S)-3-Hydroxy-3-methylglutaryl-CoA + CoA <=> Acetyl-CoA + H2O + Acetoacetyl-CoA (R01978, EC 2.3.3.10). Catalysed by hydroxymethylglutaryl-CoA synthase: 105345575.
3) (S)-3-Hydroxy-3-methylglutaryl-CoA <=> (R)-Mevalonate. (R)-Mevalonate + CoA + 2 NADP+ <=> (S)-3-Hydroxy-3-methylglutaryl-CoA + 2 NADPH + 2 H+ (R02082, EC 1.1.1.34). Catalysed by hydroxymethylglutaryl-CoA reductase (NADPH): 105320820.
4) (R)-Mevalonate <=> (R)-5-Phosphomevalonate. ATP + (R)-Mevalonate <=> ADP + (R)-5-Phosphomevalonate (R02245, EC 2.7.1.36). Catalysed by mevalonate kinase: 105343481.
5) (R)-5-Phosphomevalonate <=> (R)-5-Diphosphomevalonate. ATP + (R)-5-Phosphomevalonate <=> ADP + (R)-5-Diphosphomevalonate (R03245, EC 2.7.4.2). Catalysed by phosphomevalonate kinase: 105345139.
6) (R)-5-Diphosphomevalonate <=> Isopentenyl diphosphate. ATP + (R)-5-Diphosphomevalonate <=> ADP + Orthophosphate + Isopentenyl diphosphate + CO2 (R01121, EC 4.1.1.33). Catalysed by diphosphomevalonate decarboxylase: 105320621.
7) Isopentenyl diphosphate <=> Dimethylallyl diphosphate (R01123, EC 5.3.3.2). Catalysed by isopentenyl-diphosphate Delta-isomerase: 105328611.

Reaction sequence 3
1) Dimethylallyl diphosphate + Isopentenyl diphosphate <=> Geranyl diphosphate. Dimethylallyl diphosphate + Isopentenyl diphosphate <=> Diphosphate + Geranyl diphosphate (R01658, EC 2.5.1.1). Catalysed by farnesyl diphosphate synthase: 105346203; geranylgeranyl diphosphate synthase, type III: 105331834.
2) Geranyl diphosphate + Isopentenyl diphosphate <=> trans,trans-Farnesyl diphosphate. Geranyl diphosphate + Isopentenyl diphosphate <=> Diphosphate + trans,trans-Farnesyl diphosphate (R02003, EC 2.5.1.10). Catalysed by farnesyl diphosphate synthase: 105346203; geranylgeranyl diphosphate synthase, type III: 105331834.
3) trans,trans-Farnesyl diphosphate + Isopentenyl diphosphate <=> Geranylgeranyl diphosphate. trans,trans-Farnesyl diphosphate + Isopentenyl diphosphate <=> Diphosphate + Geranylgeranyl diphosphate (R02061, EC 2.5.1.29). Catalysed by geranylgeranyl diphosphate synthase, type III: 105331834.

Reaction sequence 4 (genes listed for only part of it)
1) D-Ribulose 1,5-bisphosphate <=> 2-Phosphoglycolate + 3-Phospho-D-glycerate. Reaction R03140. No gene is listed for this step.
2) 2-Phosphoglycolate <=> Glycolate. 2-Phosphoglycolate + H2O <=> Glycolate + Orthophosphate (R01334, EC 3.1.3.18). Catalysed by phosphoglycolate phosphatase: 105319222, 105324313, 117691077.
3) Glycolate + Oxygen <=> Glyoxylate + Hydrogen peroxide. Reaction R00475. No gene is listed for this step.
4) Hydrogen peroxide <=> Oxygen. 2 Hydrogen peroxide <=> Oxygen + 2 H2O (R00009, EC 1.11.1.6). Catalysed by catalase: 105339901, 105339902.
5) From the product of step 3: Glyoxylate + L-Glutamate <=> 2-Oxoglutarate + Glycine. Glycine + 2-Oxoglutarate <=> Glyoxylate + L-Glutamate (R00372, EC 2.6.1.44). Catalysed by alanine-glyoxylate transaminase / (R)-3-amino-2-methylpropionate-pyruvate transaminase: 105338391; alanine-glyoxylate transaminase / serine-glyoxylate transaminase / serine-pyruvate transaminase: 105331916.
  Alternative to step 5: Glyoxylate => Glycine. L-Alanine + Glyoxylate <=> Pyruvate + Glycine (R00369, EC 2.6.1.44). Catalysed by alanine-glyoxylate transaminase / (R)-3-amino-2-methylpropionate-pyruvate transaminase: 105338391; alanine-glyoxylate transaminase / serine-glyoxylate transaminase / serine-pyruvate transaminase: 105331916.
6) Glycine <=> L-Serine. 5,10-Methylenetetrahydrofolate + Glycine + H2O <=> Tetrahydrofolate + L-Serine (R00945, EC 2.1.2.1). Catalysed by glycine hydroxymethyltransferase: 105323187, 105333843.
7) L-Serine + Glyoxylate <=> Hydroxypyruvate + Glycine (R00588, EC 2.6.1.45). Catalysed by alanine-glyoxylate transaminase / serine-glyoxylate transaminase / serine-pyruvate transaminase: 105331916.
8) Hydroxypyruvate <=> D-Glycerate. D-Glycerate + NAD+ <=> Hydroxypyruvate + NADH + H+ (R01388, EC 1.1.1.81). Catalysed by glyoxylate/hydroxypyruvate reductase: 105336882, 105338913, 105340243, 105341870, 105343645. Alternatively: D-Glycerate + NADP+ <=> Hydroxypyruvate + NADPH + H+ (R01392, EC 1.1.1.79, 1.1.1.81). Catalysed by glyoxylate/hydroxypyruvate reductase: 105336882, 105338913, 105340243, 105341870, 105343645.
9) D-Glycerate <=> 3-Phospho-D-glycerate. Reaction R01514. No gene is listed for this step.
10) From the product of step 7: Glycine <=> Ammonia. Glycine + Tetrahydrofolate + NAD+ <=> 5,10-Methylenetetrahydrofolate + Ammonia + CO2 + NADH + H+ (R01221, EC 1.4.1.27). Catalysed by glycine cleavage system P protein (glycine dehydrogenase): 105333668; dihydrolipoyl dehydrogenase: 105339502; glycine cleavage system T protein (aminomethyltransferase): 105333231, 117685666; glycine cleavage system H protein: 105338616.

Reaction sequence 5 (genes listed for only part of it)
1) Acetyl-CoA + Oxaloacetate <=> Citrate. Citrate + CoA <=> Acetyl-CoA + H2O + Oxaloacetate (R00351, EC 2.3.3.1). Catalysed by citrate synthase: 105328869.
2) Citrate <=> cis-Aconitate. Citrate <=> cis-Aconitate + H2O (R01325, EC 4.2.1.3). Catalysed by aconitate hydratase: 105317044, 105338798.
3) cis-Aconitate <=> Isocitrate. Isocitrate <=> cis-Aconitate + H2O (R01900, EC 4.2.1.3). Catalysed by aconitate hydratase: 105317044, 105338798.
4) Isocitrate <=> Glyoxylate. Reaction R00479. No gene is listed for this step.
5) Acetyl-CoA + Glyoxylate => (S)-Malate. Reaction R00472 or R00473 then R10612. No gene is listed for this step.
6) (S)-Malate <=> Oxaloacetate. (S)-Malate + NAD+ <=> Oxaloacetate + NADH + H+ (R00342, EC 1.1.1.37). Catalysed by malate dehydrogenase: 105343888; malate dehydrogenase: 105333137.

Reaction sequence 6 (genes listed for only part of it)
1) Ammonia <=> L-Glutamine. ATP + L-Glutamate + Ammonia <=> ADP + Orthophosphate + L-Glutamine (R00253, EC 6.3.1.2). Catalysed by glutamine synthetase: 105322262, 105322265, 105326221, 105326224, 105326835, 117690855.
2) L-Glutamine <=> Carbamoyl phosphate. 2 ATP + L-Glutamine + HCO3- + H2O <=> 2 ADP + Orthophosphate + L-Glutamate + Carbamoyl phosphate (R00575, EC 6.3.5.5). Catalysed by carbamoyl-phosphate synthase / aspartate carbamoyltransferase / dihydroorotase: 105319299.
3) Carbamoyl phosphate <=> L-Citrulline. Reaction R01398. No gene is listed for this step.
4) L-Citrulline <=> N-(L-Arginino)succinate. ATP + L-Citrulline + L-Aspartate <=> AMP + Diphosphate + N-(L-Arginino)succinate (R01954, EC 6.3.4.5). Catalysed by argininosuccinate synthase: 105329888.
5) N-(L-Arginino)succinate <=> L-Arginine. N-(L-Arginino)succinate <=> Fumarate + L-Arginine (R01086, EC 4.3.2.1). Catalysed by argininosuccinate lyase: 105324973.
6) L-Arginine <=> CO2 + Ammonia. Reaction R13308. No gene is listed for this step.

Further reactions
  4alpha-Methylfecosterol <=> 24-Methylenelophenol (R07484, EC 5.3.3.5). Catalysed by cholestenol Delta-isomerase: 105317278.
  Delta7-Avenasterol <=> 5-Dehydroavenasterol. Delta7-Avenasterol + 2 Ferrocytochrome b5 + Oxygen + 2 H+ <=> 5-Dehydroavenasterol + 2 Ferricytochrome b5 + 2 H2O (R07486, EC 1.14.19.20). Catalysed by Delta7-sterol 5-desaturase: 105323181, 105323182, 105348227.
  5-Dehydroavenasterol <=> Isofucosterol (R07487, EC 1.3.1.21). Catalysed by 7-dehydrocholesterol reductase: 105325856.
  Isofucosterol <=> beta-Sitosterol. Isofucosterol + NADPH + H+ <=> beta-Sitosterol + NADP+ (R07488, EC 1.3.1.-). Catalysed by Delta24-sterol reductase: 105347433.
  Episterol <=> 5-Dehydroepisterol. Episterol + 2 Ferrocytochrome b5 + Oxygen + 2 H+ <=> 5-Dehydroepisterol + 2 Ferricytochrome b5 + 2 H2O (R07491, EC 1.14.19.20). Catalysed by Delta7-sterol 5-desaturase: 105323181, 105323182, 105348227.
  5-Dehydroepisterol <=> 24-Methylenecholesterol (R07492, EC 1.3.1.21). Catalysed by 7-dehydrocholesterol reductase: 105325856.
  24-Methylenecholesterol <=> Campesterol. 24-Methylenecholesterol + NADPH + H+ <=> Campesterol + NADP+ (R07493, EC 1.3.1.-). Catalysed by Delta24-sterol reductase: 105347433.
  4,4-Dimethyl-5alpha-cholesta-8,14,24-trien-3beta-ol <=> 14-Demethyllanosterol. 14-Demethyllanosterol + NADP+ <=> 4,4-Dimethyl-5alpha-cholesta-8,14,24-trien-3beta-ol + NADPH + H+ (R05639, EC 1.3.1.70). Catalysed by Delta14-sterol reductase (lamin-B receptor): 105317853, 105341250.
  3-Keto-4-methylzymosterol <=> 4alpha-Methylzymosterol. 3-Keto-4-methylzymosterol + NADPH + H+ <=> 4alpha-Methylzymosterol + NADP+ (R07495, EC 1.1.1.270). Catalysed by 17beta-estradiol 17-dehydrogenase / 3beta-hydroxysteroid 3-dehydrogenase: 105338891.
  Zymosterone <=> Zymosterol. Zymosterone + NADPH + H+ <=> Zymosterol + NADP+ (R12405, EC 1.1.1.270). Catalysed by 17beta-estradiol 17-dehydrogenase / 3beta-hydroxysteroid 3-dehydrogenase: 105338891.
  OPC8-CoA <=> trans-2-Enoyl-OPC8-CoA. OPC8-CoA + FAD <=> trans-2-Enoyl-OPC8-CoA + FADH2 (R07888, EC 1.3.3.6). Catalysed by acyl-CoA oxidase: 105319409, 105325279, 105330585, 105339789, 105346656.
  3-Oxo-OPC8-CoA <=> OPC6-CoA. OPC6-CoA + Acetyl-CoA <=> CoA + 3-Oxo-OPC8-CoA (R07891, EC 2.3.1.16). Catalysed by acetyl-CoA acyltransferase 1: 105319875.
  OPC6-CoA <=> trans-2-Enoyl-OPC6-CoA. OPC6-CoA + FAD <=> trans-2-Enoyl-OPC6-CoA + FADH2 (R07892, EC 1.3.3.6). Catalysed by acyl-CoA oxidase: 105319409, 105325279, 105330585, 105339789, 105346656.
  3-Oxo-OPC6-CoA <=> OPC4-CoA. OPC4-CoA + Acetyl-CoA <=> CoA + 3-Oxo-OPC6-CoA (R07895, EC 2.3.1.16). Catalysed by acetyl-CoA acyltransferase 1: 105319875.
  OPC4-CoA <=> trans-2-Enoyl-OPC4-CoA. OPC4-CoA + FAD <=> trans-2-Enoyl-OPC4-CoA + FADH2 (R07896, EC 1.3.3.6). Catalysed by acyl-CoA oxidase: 105319409, 105325279, 105330585, 105339789, 105346656.
  3-Oxo-OPC4-CoA <=> (+)-7-Isojasmonic acid CoA. (+)-7-Isojasmonic acid CoA + Acetyl-CoA <=> CoA + 3-Oxo-OPC4-CoA (R07899, EC 2.3.1.16). Catalysed by acetyl-CoA acyltransferase 1: 105319875.
  3-Methyl-2-oxobutanoic acid <=> L-Valine. L-Valine + 2-Oxoglutarate <=> 3-Methyl-2-oxobutanoic acid + L-Glutamate (R01214, EC 2.6.1.42). Catalysed by branched-chain amino acid aminotransferase: 105326858.
  (S)-3-Methyl-2-oxopentanoic acid <=> L-Isoleucine. L-Isoleucine + 2-Oxoglutarate <=> (S)-3-Methyl-2-oxopentanoic acid + L-Glutamate (R02199, EC 2.6.1.42). Catalysed by branched-chain amino acid aminotransferase: 105326858.
  L-Glutamate <=> L-Glutamyl-tRNA(Glu). tRNA(Glu) + L-Glutamate + ATP <=> L-Glutamyl-tRNA(Glu) + Diphosphate + AMP (R05578, EC 6.1.1.17). Catalysed by glutamyl-tRNA synthetase: 105337244; bifunctional glutamyl/prolyl-tRNA synthetase: 105322420.
  Riboflavin <=> FMN. ATP + Riboflavin <=> ADP + FMN (R00549, EC 2.7.1.26). Catalysed by riboflavin kinase: 105332725, 117688402.
  FMN <=> FAD. ATP + FMN <=> Diphosphate + FAD (R00161, EC 2.7.7.2). Catalysed by FAD synthetase: 105330233.
  4-Hydroxybenzoate + all-trans-Polyprenyl diphosphate <=> 4-Hydroxy-3-polyprenylbenzoate. all-trans-Polyprenyl diphosphate + 4-Hydroxybenzoate <=> 4-Hydroxy-3-polyprenylbenzoate + Diphosphate (R05000, EC 2.5.1.39). Catalysed by 4-hydroxybenzoate polyprenyltransferase: 105345323, 117682818.
  2-Methoxy-6-all-trans-polyprenyl-1,4-benzoquinol <=> 5-Methoxy-2-methyl-3-(all-trans-polyprenyl)benzene-1,4-diol. S-Adenosyl-L-methionine + 2-Methoxy-6-all-trans-polyprenyl-1,4-benzoquinol <=> S-Adenosyl-L-homocysteine + 5-Methoxy-2-methyl-3-(all-trans-polyprenyl)benzene-1,4-diol (R09737, EC 2.1.1.201). Catalysed by 2-methoxy-6-polyprenyl-1,4-benzoquinol methylase: 105329444.
  5-Methoxy-2-methyl-3-(all-trans-polyprenyl)benzene-1,4-diol <=> 3-Demethylubiquinol. 5-Methoxy-2-methyl-3-(all-trans-polyprenyl)benzene-1,4-diol + Reduced acceptor + Oxygen <=> 3-Demethylubiquinol + Acceptor + H2O (R12067, EC 1.14.99.60). Catalysed by 3-demethoxyubiquinol 3-hydroxylase: 105319133.
  D-Fructose 6-phosphate <=> D-Mannose 6-phosphate. D-Mannose 6-phosphate <=> D-Fructose 6-phosphate (R00772, EC 5.3.1.8). Catalysed by mannose-6-phosphate isomerase: 105337494.
  D-Mannose 6-phosphate <=> D-Mannose 1-phosphate (R01818, EC 5.4.2.8). Catalysed by phosphomannomutase: 105345097.
  D-Mannose 1-phosphate <=> GDP-mannose. GTP + D-Mannose 1-phosphate <=> Diphosphate + GDP-mannose (R00885, EC 2.7.7.13). Catalysed by mannose-1-phosphate guanylyltransferase: 105331955, 105338426.
  L-Galactose <=> L-Galactono-1,4-lactone. L-Galactose + NAD+ <=> L-Galactono-1,4-lactone + NADH + H+ (R07675, EC 1.1.1.122). Catalysed by D-threo-aldose 1-dehydrogenase: 109618452.
  L-Methionine <=> S-Adenosyl-L-methionine. Orthophosphate + Diphosphate + S-Adenosyl-L-methionine <=> ATP + L-Methionine + H2O (R00177, EC 2.5.1.6). Catalysed by S-adenosylmethionine synthetase: 105331483, 105333126, 105333154, 105340424.
  meso-2,6-Diaminoheptanedioate <=> L-Lysine. meso-2,6-Diaminoheptanedioate <=> L-Lysine + CO2 (R00451, EC 4.1.1.20). Catalysed by diaminopimelate decarboxylase: 105347887.
  Phosphoenolpyruvate <=> 3-Phosphonopyruvate (R00661, EC 5.4.2.9). Catalysed by phosphoenolpyruvate phosphomutase: 105327128, 117692442.
  L-Tryptophan <=> Tryptamine. L-Tryptophan <=> Tryptamine + CO2 (R00685, EC 4.1.1.105, 4.1.1.28). Catalysed by aromatic-L-amino-acid/L-tryptophan decarboxylase: 105320937, 105339411.
  Amylose <=> Starch (R02110, EC 2.4.1.18). Catalysed by 1,4-alpha-glucan branching enzyme: 105333151.
  L-Aspartate <=> beta-Alanine. L-Aspartate <=> beta-Alanine + CO2 (R00489, EC 4.1.1.11, 4.1.1.15). Catalysed by glutamate decarboxylase: 105321902; sulfinoalanine decarboxylase / aspartate 1-decarboxylase: 105321584, 105325222, 105338879.
  Phenylpyruvate <=> L-Phenylalanine. L-Phenylalanine + 2-Oxoglutarate <=> Phenylpyruvate + L-Glutamate (R00694, EC 2.6.1.1, 2.6.1.5). Catalysed by tyrosine aminotransferase: 105345822; aspartate aminotransferase, cytoplasmic: 105330192; aspartate aminotransferase, mitochondrial: 105318268.
  O-Acetyl-L-serine + Hydrogen sulfide <=> L-Cysteine. O-Acetyl-L-serine + Hydrogen sulfide <=> L-Cysteine + Acetate (R00897, EC 2.5.1.47). Catalysed by cysteine synthase: 105340687.
  24-Methylenecholesterol <=> 24-epi-Campesterol. 24-Methylenecholesterol + NADPH + H+ <=> 24-epi-Campesterol + NADP+ (R11096, EC 1.3.1.-). Catalysed by Delta24-sterol reductase: 105347433.
  trans,trans-Farnesyl diphosphate <=> ditrans,polycis-Polyprenyl diphosphate. trans,trans-Farnesyl diphosphate + n Isopentenyl diphosphate <=> ditrans,polycis-Polyprenyl diphosphate + n Diphosphate (R05556, EC 2.5.1.87). Catalysed by ditrans,polycis-polyprenyl diphosphate synthase: 105317193; dehydrodolichyl diphosphate syntase complex subunit NUS1: 105318229.
  trans,trans-Farnesyl diphosphate <=> all-trans-Decaprenyl diphosphate. trans,trans-Farnesyl diphosphate + 7 Isopentenyl diphosphate <=> all-trans-Decaprenyl diphosphate + 7 Diphosphate (R09249, EC 2.5.1.91). Catalysed by decaprenyl-diphosphate synthase subunit 1: 105324547; decaprenyl-diphosphate synthase subunit 2: 105348953.
  trans,trans-Farnesyl diphosphate <=> S-Farnesyl protein. trans,trans-Farnesyl diphosphate + Protein-cysteine <=> S-Farnesyl protein + Diphosphate (R09844, EC 2.5.1.58). Catalysed by protein farnesyltransferase subunit beta: 105331136; protein farnesyltransferase/geranylgeranyltransferase type-1 subunit alpha: 105343103, 117685575.
  S-Farnesyl protein <=> Protein C-terminal S-farnesyl-L-cysteine. S-Farnesyl protein + H2O <=> Protein C-terminal S-farnesyl-L-cysteine + Peptide (R09845, EC 3.4.24.84). Catalysed by STE24 endopeptidase: 105319753; intramembrane prenyl-peptidase: 105330791.
  Protein C-terminal S-farnesyl-L-cysteine <=> Protein C-terminal S-farnesyl-L-cysteine methyl ester. S-Adenosyl-L-methionine + Protein C-terminal S-farnesyl-L-cysteine <=> S-Adenosyl-L-homocysteine + Protein C-terminal S-farnesyl-L-cysteine methyl ester (R04496, EC 2.1.1.100). Catalysed by protein-S-isoprenylcysteine O-methyltransferase: 105346111.
  Farnesylcysteine <=> 2-trans,6-trans-Farnesal. Farnesylcysteine + Oxygen + H2O <=> 2-trans,6-trans-Farnesal + L-Cysteine + Hydrogen peroxide (R09562, EC 1.8.3.5, 1.8.3.6). Catalysed by prenylcysteine oxidase / farnesylcysteine lyase: 105323619.
  Zymosterol <=> 5alpha-Cholest-8-en-3beta-ol. Zymosterol + NADPH + H+ <=> 5alpha-Cholest-8-en-3beta-ol + NADP+ (R07498, EC 1.3.1.72). Catalysed by Delta24-sterol reductase: 105347433.
  Acyl-carrier protein + Malonyl-CoA <=> Malonyl-[acyl-carrier protein]. Malonyl-CoA + Acyl-carrier protein <=> CoA + Malonyl-[acyl-carrier protein] (R01626, EC 2.3.1.39). Catalysed by [acyl-carrier-protein] S-malonyltransferase: 105317687.
  Acetyl-CoA + Oxaloacetate <=> Citrate. ATP + Citrate + CoA <=> ADP + Orthophosphate + Acetyl-CoA + Oxaloacetate (R00352, EC 2.3.3.8). Catalysed by ATP citrate (pro-S)-lyase: 105335901.
  Acetyl-CoA <=> Malonyl-CoA. ATP + Acetyl-CoA + HCO3- <=> ADP + Orthophosphate + Malonyl-CoA (R00742, EC 6.4.1.2). Catalysed by acetyl-CoA carboxylase / biotin carboxylase 1: 105326240, 105343342.
  Acetaldehyde <=> Acetate. Acetaldehyde + NAD+ + H2O <=> Acetate + NADH + H+ (R00710, EC 1.2.1.3). Catalysed by aldehyde dehydrogenase (NAD+): 105334225, 105344389; aldehyde dehydrogenase family 9 member A1: 105326193; aldehyde dehydrogenase family 7 member A1: 105327683.
  Acetate <=> Acetyl-CoA. ATP + Acetate + CoA <=> AMP + Diphosphate + Acetyl-CoA (R00235, EC 6.2.1.1). Catalysed by acetyl-CoA synthetase: 105318496, 105319828.
  Propanoyl-CoA + Acetyl-CoA <=> 2-Methylacetoacetyl-CoA. Propanoyl-CoA + Acetyl-CoA <=> CoA + 2-Methylacetoacetyl-CoA (R00927, EC 2.3.1.16). Catalysed by acetyl-CoA acyltransferase 2: 105320064; acetyl-CoA acyltransferase: 105342065; acetyl-CoA acyltransferase 1: 105319875.
  cis-beta-D-Glucosyl-2-hydroxycinnamate <=> cis-2-Hydroxycinnamate. cis-beta-D-Glucosyl-2-hydroxycinnamate + H2O <=> cis-2-Hydroxycinnamate + D-Glucose (R04998, EC 3.2.1.21). Catalysed by beta-glucosidase: 105321870, 105339540.
  Acetaldehyde <=> Acetate. Acetaldehyde + NADP+ + H2O <=> Acetate + NADPH + H+ (R00711, EC 1.2.1.5). Catalysed by aldehyde dehydrogenase (NAD(P)+): 105330234.
  Very-long-chain acyl-CoA + Malonyl-CoA <=> Very-long-chain 3-oxoacyl-CoA. Very-long-chain acyl-CoA + Malonyl-CoA <=> Very-long-chain 3-oxoacyl-CoA + CO2 + CoA (R10825, EC 2.3.1.199). Catalysed by elongation of very long chain fatty acids protein 6: 105333877; elongation of very long chain fatty acids protein 2: 105348487; elongation of very long chain fatty acids protein 5: 105348990; elongation of very long chain fatty acids protein 4: 105317417, 105320683, 105324573, 105342352, 105344648, 105344649, 117684788; elongation of very long chain fatty acids protein 7: 105341237.
  Malonyl-CoA <=> Dodecanoyl-[acyl-carrier protein]. Malonyl-CoA + Acetyl-CoA <=> Dodecanoyl-[acyl-carrier protein] (R11671). Catalysed by [acyl-carrier-protein] S-malonyltransferase: 105317687.
  4-Hydroxybenzoate + all-trans-Nonaprenyl diphosphate <=> 3-Nonaprenyl-4-hydroxybenzoate. all-trans-Nonaprenyl diphosphate + 4-Hydroxybenzoate <=> Diphosphate + 3-Nonaprenyl-4-hydroxybenzoate (R07273, EC 2.5.1.39). Catalysed by 4-hydroxybenzoate polyprenyltransferase: 105345323, 117682818.
  (9Z,12Z,15Z)-Octadecatrienoic acid <=> Stearidonic acid. (9Z,12Z,15Z)-Octadecatrienoic acid + Reduced acceptor + Oxygen <=> Stearidonic acid + Acceptor + 2 H2O (R07861, EC 1.14.19.-). Catalysed by acyl-CoA 6-desaturase (Delta-6 desaturase): 105318549, 105330734.
  L-Aspartate <=> Oxaloacetate. L-Aspartate + 2-Oxoglutarate <=> Oxaloacetate + L-Glutamate (R00355, EC 2.6.1.1). Catalysed by aspartate aminotransferase, cytoplasmic: 105330192; aspartate aminotransferase, mitochondrial: 105318268.
  Pyruvate <=> Phosphoenolpyruvate. ATP + Pyruvate <=> ADP + Phosphoenolpyruvate (R00200, EC 2.7.1.40). Catalysed by pyruvate kinase: 105330868, 105335442.
  Pyruvate <=> Acetyl-CoA. Pyruvate + CoA + NAD+ <=> Acetyl-CoA + CO2 + NADH + H+ (R00209, EC 1.2.1.104). Catalysed by pyruvate dehydrogenase E1 component subunit alpha: 105331349, 136271753; pyruvate dehydrogenase E1 component subunit beta: 105338756; dihydrolipoyl dehydrogenase: 105339502; pyruvate dehydrogenase E2 component (dihydrolipoyllysine-residue acetyltransferase): 105317497.
  Oxaloacetate <=> Phosphoenolpyruvate. GTP + Oxaloacetate <=> GDP + Phosphoenolpyruvate + CO2 (R00431, EC 4.1.1.32). Catalysed by phosphoenolpyruvate carboxykinase (GTP): 105326051, Pepck (105326107).
  Oxaloacetate <=> Phosphoenolpyruvate. ITP + Oxaloacetate <=> IDP + Phosphoenolpyruvate + CO2 (R00726, EC 4.1.1.32). Catalysed by phosphoenolpyruvate carboxykinase (GTP): 105326051, Pepck.
  Sinapyl alcohol <=> Syringyl lignin (R03919, EC 1.11.1.7). Catalysed by peroxiredoxin 6: 105343429.
  3,4-Dihydroxy-L-phenylalanine <=> Dopamine. 3,4-Dihydroxy-L-phenylalanine <=> Dopamine + CO2 (R02080, EC 4.1.1.28). Catalysed by aromatic-L-amino-acid/L-tryptophan decarboxylase: 105320937, 105339411.
  Dopamine <=> 3,4-Dihydroxyphenylacetaldehyde. Dopamine + H2O + Oxygen <=> 3,4-Dihydroxyphenylacetaldehyde + Ammonia + Hydrogen peroxide (R04300, EC 1.4.3.21, 1.4.3.4). Catalysed by monoamine oxidase: 105318480, 105321028, Maoa (105345865), 105345900; primary-amine oxidase: 105332360.
  L-Tyrosine <=> 3-(4-Hydroxyphenyl)pyruvate. L-Tyrosine + H2O + Oxygen <=> 3-(4-Hydroxyphenyl)pyruvate + Ammonia + Hydrogen peroxide (R00729, EC 1.4.3.2). Catalysed by L-amino-acid oxidase: 105329637, 105336817, 105336823.
  L-Tyrosine <=> 3,4-Dihydroxy-L-phenylalanine. L-Tyrosine + Oxygen <=> 3,4-Dihydroxy-L-phenylalanine + H2O (R00731, EC 1.14.18.1). Catalysed by tyrosinase: 105320011, 105329244.
  L-Tyrosine <=> 3-(4-Hydroxyphenyl)pyruvate. L-Tyrosine + 2-Oxoglutarate <=> 3-(4-Hydroxyphenyl)pyruvate + L-Glutamate (R00734, EC 2.6.1.1, 2.6.1.5). Catalysed by tyrosine aminotransferase: 105345822; aspartate aminotransferase, cytoplasmic: 105330192; aspartate aminotransferase, mitochondrial: 105318268.
  L-Tyrosine <=> Tyramine. L-Tyrosine <=> Tyramine + CO2 (R00736, EC 4.1.1.28). Catalysed by aromatic-L-amino-acid/L-tryptophan decarboxylase: 105320937, 105339411.
  Tyramine <=> Dopamine. Tyramine + Oxygen + NADH + H+ <=> Dopamine + NAD+ + H2O (R02383, EC 1.14.18.1). Catalysed by tyrosinase: 105320011, 105329244.
  L-Tyrosine <=> 3,4-Dihydroxy-L-phenylalanine. L-Tyrosine + Tetrahydrobiopterin + Oxygen <=> 3,4-Dihydroxy-L-phenylalanine + 4a-Hydroxytetrahydrobiopterin (R07212, EC 1.14.16.2). Catalysed by tyrosine 3-monooxygenase: 105337798, 117691858.
  Coniferyl alcohol <=> Guaiacyl lignin (R02596, EC 1.11.1.7). Catalysed by peroxiredoxin 6: 105343429.
  4-Coumaryl alcohol <=> p-Hydroxyphenyl lignin (R04007, EC 1.11.1.7). Catalysed by peroxiredoxin 6: 105343429.
  Dimethylallyl diphosphate <=> tRNA containing 6-isopentenyladenosine. Dimethylallyl diphosphate + tRNA adenine <=> Diphosphate + tRNA containing 6-isopentenyladenosine (R01122, EC 2.5.1.75). Catalysed by tRNA dimethylallyltransferase: 105337947.
  Menaquinol <=> 2,3-Epoxymenaquinone. 2,3-Epoxymenaquinone + Gla protein + H2O <=> Menaquinol + Gla protein precursor + CO2 + Oxygen (R09991, EC 4.1.1.90). Catalysed by vitamin K-dependent gamma-carboxylase: 105332560.
  Menaquinone <=> 2,3-Epoxymenaquinone. 2,3-Epoxymenaquinone + Dithiothreitol <=> Menaquinone + Oxidized dithiothreitol + H2O (R09992, EC 1.17.4.4). Catalysed by vitamin-K-epoxide reductase (warfarin-sensitive): 105338127.
  Phylloquinone <=> Vitamin K1 epoxide. Phylloquinone + Oxidized dithiothreitol + H2O <=> Vitamin K1 epoxide + Dithiothreitol (R03511, EC 1.17.4.4). Catalysed by vitamin-K-epoxide reductase (warfarin-sensitive): 105338127.
  Phylloquinol <=> Vitamin K1 epoxide. Gla protein + Vitamin K1 epoxide + H2O <=> Gla protein precursor + Phylloquinol + CO2 + Oxygen (R05144, EC 4.1.1.90). Catalysed by vitamin K-dependent gamma-carboxylase: 105332560.
  L-Histidine <=> Histamine. L-Histidine <=> Histamine + CO2 (R01167, EC 4.1.1.22). Catalysed by histidine decarboxylase: 105338240.
  L-Glutamate <=> 2-Oxoglutarate. 2 L-Glutamate + NAD+ <=> L-Glutamine + 2-Oxoglutarate + NADH + H+ (R00093, EC 1.4.1.14). Catalysed by glutamate synthase (NADH): 105337796.
  2-Oxoglutarate <=> Succinyl-CoA. 2-Oxoglutarate + CoA + NAD+ <=> Succinyl-CoA + CO2 + NADH + H+ (R08549, EC 1.2.1.105). Catalysed by 2-oxoglutarate dehydrogenase E1 component: 105334026; dihydrolipoyl dehydrogenase: 105339502; 2-oxoglutarate dehydrogenase E2 component (dihydrolipoamide succinyltransferase): 105345932.
  L-Glutamate <=> L-Glutamyl 5-phosphate. ATP + L-Glutamate <=> ADP + L-Glutamyl 5-phosphate (R00239, EC 2.7.2.11). Catalysed by delta-1-pyrroline-5-carboxylate synthetase: 105348527.
  Uroporphyrinogen I <=> Coproporphyrinogen I. Uroporphyrinogen I <=> Coproporphyrinogen I + 4 CO2 (R04972, EC 4.1.1.37). Catalysed by uroporphyrinogen decarboxylase: 105347428.
  Coproporphyrinogen III <=> Coproporphyrin III. Coproporphyrinogen III + 3 Oxygen <=> Coproporphyrin III + 3 Hydrogen peroxide (R04178, EC 1.3.3.15). Catalysed by protoporphyrinogen/coproporphyrinogen III oxidase: 105327313.
  Heme <=> Heme O. Heme + H2O + trans,trans-Farnesyl diphosphate <=> Heme O + Diphosphate (R07411, EC 2.5.1.141). Catalysed by heme o synthase: 105325585.
  Heme O <=> Heme A. Heme O + H2O + 2 Acceptor <=> Heme A + 2 Reduced acceptor (R07412, EC 1.17.99.9). Catalysed by heme a synthase: 105321666.
  3-Phospho-D-glycerate <=> 3-Phospho-D-glyceroyl phosphate. ATP + 3-Phospho-D-glycerate <=> ADP + 3-Phospho-D-glyceroyl phosphate (R01512, EC 2.7.2.3). Catalysed by phosphoglycerate kinase: 105322313.
  3-Phospho-D-glycerate <=> 3-Phosphonooxypyruvate. 3-Phospho-D-glycerate + NAD+ <=> 3-Phosphonooxypyruvate + NADH + H+ (R01513, EC 1.1.1.95). Catalysed by D-3-phosphoglycerate dehydrogenase / 2-oxoglutarate reductase: 105337408.
  L-Serine <=> Pyruvate. L-Serine <=> Pyruvate + Ammonia (R00220, EC 4.3.1.17, 4.3.1.19). Catalysed by threonine dehydratase: 105331397; L-serine/L-threonine ammonia-lyase: 105345373, 105345374.
  L-Serine <=> O-Phospho-L-serine. O-Phospho-L-serine + H2O <=> L-Serine + Orthophosphate (R00582, EC 3.1.3.3). Catalysed by phosphoserine phosphatase: 105329938.
  O-Phospho-L-serine <=> 3-Phosphonooxypyruvate. O-Phospho-L-serine + 2-Oxoglutarate <=> 3-Phosphonooxypyruvate + L-Glutamate (R04173, EC 2.6.1.52). Catalysed by phosphoserine aminotransferase: 105325247.
  L-Serine <=> L-Cysteine. L-Serine + Hydrogen sulfide <=> L-Cysteine + H2O (R00891, EC 4.2.1.22). Catalysed by cystathionine beta-synthase: 105336612.
  L-Serine <=> L-Cystathionine. L-Serine + L-Homocysteine <=> L-Cystathionine + H2O (R01290, EC 4.2.1.22). Catalysed by cystathionine beta-synthase: 105336612.
  L-Cystathionine <=> L-Cysteine. L-Cystathionine + H2O <=> L-Cysteine + Ammonia + 2-Oxobutanoate (R01001, EC 4.4.1.1). Catalysed by cystathionine gamma-lyase: 105327873.
  L-Cystathionine <=> L-Homocysteine. L-Cystathionine + H2O <=> L-Homocysteine + Ammonia + Pyruvate (R01286, EC 4.4.1.13). Catalysed by kynurenine---oxoglutarate transaminase / cysteine-S-conjugate beta-lyase / glutamine---phenylpyruvate transaminase: 105325285, 105325286, 105327675.
  L-Homocysteine <=> L-Methionine. 5-Methyltetrahydrofolate + L-Homocysteine <=> Tetrahydrofolate + L-Methionine (R00946, EC 2.1.1.13). Catalysed by 5-methyltetrahydrofolate--homocysteine methyltransferase: 105340692.
  2-Oxo-5-methylthiopentanoic acid <=> Homomethionine. 2-Oxo-5-methylthiopentanoic acid + L-Amino acid <=> Homomethionine + 2-Oxo acid (R08622, EC 2.6.1.-). Catalysed by branched-chain amino acid aminotransferase: 105326858.
  L-Homocysteine <=> L-Methionine. Betaine + L-Homocysteine <=> N,N-Dimethylglycine + L-Methionine (R02821, EC 2.1.1.5). Catalysed by betaine-homocysteine S-methyltransferase: 105318322, 105339575, 105339804.
  L-Homocysteine <=> L-Methionine. S-Methyl-L-methionine + L-Homocysteine <=> 2 L-Methionine (R11063, EC 2.1.1.10). Catalysed by homocysteine S-methyltransferase: 105339575, 105318319, 105329125, 105344587.
  D-Glycerate <=> 2-Phospho-D-glycerate. D-Glycerate + ATP <=> 2-Phospho-D-glycerate + ADP (R08572, EC 2.7.1.165). Catalysed by glycerate 2-kinase: 105331636.
  2-Phospho-D-glycerate <=> Phosphoenolpyruvate. 2-Phospho-D-glycerate <=> Phosphoenolpyruvate + H2O (R00658, EC 4.2.1.11). Catalysed by enolase 1/2/3: 105334471; enolase 4: 105323703.
  2-Phospho-D-glycerate <=> 3-Phospho-D-glycerate (R01518, EC 5.4.2.11). Catalysed by 2,3-bisphosphoglycerate-dependent phosphoglycerate mutase: 105347640.
  Ammonia <=> L-Glutamine. L-Glutamine + H2O <=> L-Glutamate + Ammonia (R00256, EC 3.5.1.2, 6.3.5.5). Catalysed by glutaminase: 105333635; carbamoyl-phosphate synthase / aspartate carbamoyltransferase / dihydroorotase: 105319299.
  L-Proline <=> (S)-1-Pyrroline-5-carboxylate. L-Proline + NAD+ <=> (S)-1-Pyrroline-5-carboxylate + NADH + H+ (R01248, EC 1.5.1.2). Catalysed by pyrroline-5-carboxylate reductase: 105331115, 105345505.
  L-Proline <=> (S)-1-Pyrroline-5-carboxylate. L-Proline + NADP+ <=> (S)-1-Pyrroline-5-carboxylate + NADPH + H+ (R01251, EC 1.5.1.2). Catalysed by pyrroline-5-carboxylate reductase: 105331115, 105345505.
  L-Proline <=> (S)-1-Pyrroline-5-carboxylate. L-Proline + Quinone <=> (S)-1-Pyrroline-5-carboxylate + Hydroquinone (R01253, EC 1.5.5.2). Catalysed by proline dehydrogenase: 117692574, 117692575.
  ATP + Glycerol <=> ADP + sn-Glycerol 3-phosphate (R00847, EC 2.7.1.30). Catalysed by glycerol kinase: 105321210, 105321212, 105334544, 136269677, 136272870.
  ATP + Glycerone <=> ADP + Glycerone phosphate (R01011, EC 2.7.1.29). Catalysed by triose/dihydroxyacetone kinase / FAD-AMP lyase (cyclizing): 105340697, 105340698.
  ADP <=> ATP. ATP + H2O <=> ADP + Orthophosphate (R00086, EC 3.6.1.15, 3.6.1.5). Catalysed by apyrase: 105337763; nucleoside-triphosphatase: 105321370.
  ATP + 1-Acylglycerol <=> ADP + 1-Acyl-sn-glycerol 3-phosphate (R02757, EC 2.7.1.94). Catalysed by acylglycerol kinase: 105343636.
  Links 1-Acylglycerol and Glycerol. 1-Acylglycerol + H2O <=> Glycerol + Fatty acid (R01351, EC 3.1.1.23). Catalysed by acylglycerol lipase: 105320067, 105330119, 105337802, 117682430; abhydrolase domain-containing protein 16A: 105324876.
  Links Glycerol and D-Glyceraldehyde. Glycerol + NAD+ <=> D-Glyceraldehyde + NADH + H+ (R01036, EC 1.1.1.21). Catalysed by aldehyde reductase: 105330016, 117681075.
  Links D-Glyceraldehyde and D-Glycerate. D-Glyceraldehyde + NAD+ + H2O <=> D-Glycerate + NADH + H+ (R01752, EC 1.2.1.3). Catalysed by aldehyde dehydrogenase (NAD+): 105334225, 105344389; aldehyde dehydrogenase family 9 member A1: 105326193; aldehyde dehydrogenase family 7 member A1: 105327683.
  Links Triacylglycerol and 1,2-Diacyl-sn-glycerol. Triacylglycerol + H2O <=> 1,2-Diacyl-sn-glycerol + Fatty acid (R02250, EC 3.1.1.3). Catalysed by bile salt-stimulated lipase: 105325493, 105343849, 105343872, 105346644, 117688193; pancreatic triacylglycerol lipase: 105322194, 105329276, 105331912, 105335382, 105336332, 105340853, 136269665; pancreatic lipase-related protein 1: 105329552, 105329571, 105331424, 105336333, 105336341, 105345185, 117683523; pancreatic lipase-related protein 2: 105331423, 105331427, 105344176; gastric triacylglycerol lipase: 105320723, 105342255; patatin-like phospholipase domain-containing protein 2: 105328357.
  1,2-Diacyl-sn-glycerol <=> Phosphatidate. Phosphatidate + H2O <=> 1,2-Diacyl-sn-glycerol + Orthophosphate (R02239, EC 3.1.3.4). Catalysed by phospholipid phosphatase: 105320597, 105327580, 105339798, 105342753, 105345617, 105345621; phosphatidate phosphatase LPIN: 105320589.
  Phosphatidylserine <=> Phosphatidylethanolamine. Phosphatidylserine <=> Phosphatidylethanolamine + CO2 (R02055, EC 4.1.1.65). Catalysed by phosphatidylserine decarboxylase: 105328305.
  Phosphatidylethanolamine <=> Phosphatidate. Phosphatidylethanolamine + H2O <=> Ethanolamine + Phosphatidate (R02051, EC 3.1.4.4). Catalysed by phospholipase D1/2: 105332889; phospholipase D3/4: 105336845.
  Phosphatidate <=> CDP-diacylglycerol. CTP + Phosphatidate <=> Diphosphate + CDP-diacylglycerol (R01799, EC 2.7.7.41). Catalysed by phosphatidate cytidylyltransferase: 105320311.
  Phosphatidylcholine <=> Phosphatidate. Phosphatidylcholine + H2O <=> Phosphatidate + Choline (R01310, EC 3.1.4.4). Catalysed by phospholipase D1/2: 105332889; phospholipase D3/4: 105336845.
  Phosphatidate <=> 1-Acyl-sn-glycerol 3-phosphate. Phosphatidate + CoA <=> 1-Acyl-sn-glycerol 3-phosphate + Acyl-CoA (R02241, EC 2.3.1.51). Catalysed by lysophosphatidate acyltransferase: 105320437, 105343425, 105344239, 117686220; lysocardiolipin and lysophospholipid acyltransferase: 105343019; lysophospholipid acyltransferase 1/2: 105320528; lysophosphatidic acid acyltransferase / lysophosphatidylinositol acyltransferase: 105336603; lysophosphatidiate acyltransferase: 105347482.
  1,2-Diacyl-sn-glycerol <=> Phosphatidate. ATP + 1,2-Diacyl-sn-glycerol <=> ADP + Phosphatidate (R02240, EC 2.7.1.107). Catalysed by diacylglycerol kinase (ATP): 105319011, 105320328, 105324494, 105341856, 105347404.
  Links Triacylglycerol and 1,2-Diacyl-sn-glycerol. Triacylglycerol + CoA <=> 1,2-Diacyl-sn-glycerol + Acyl-CoA (R02251, EC 2.3.1.20). Catalysed by diacylglycerol O-acyltransferase 1: 105331361.

The pathway described above: Biosynthesis of secondary metabolites - Magallana gigas (Pacific oyster)
KEGG pathway crg01110
Class: Pathway map
